# Microbial metabolism in diverse environments - Alteromonas macleodii Balearic Sea AD45 (part 1 of 2)
KEGG pathway amb01120
Organism: Alteromonas macleodii Balearic Sea AD45 (Prokaryotes > Bacteria > other Gammaproteobacteria > Alteromonas)
Derived from the reference map by orthology, which does not show that the pathway is active here.
Class: Pathway map

Pentose phosphate pathway (Pentose phosphate cycle) (module M00004, complete in this genome):
1) beta-D-Glucose 6-phosphate <=> D-Glucono-1,5-lactone 6-phosphate. beta-D-Glucose 6-phosphate + NADP+ <=> D-Glucono-1,5-lactone 6-phosphate + NADPH + H+ (R02736, EC 1.1.1.363, 1.1.1.49). Catalysed by glucose-6-phosphate 1-dehydrogenase: AMBAS45_11815. Alternatively: beta-D-Glucose 6-phosphate + NAD+ <=> D-Glucono-1,5-lactone 6-phosphate + NADH + H+ (R10907, EC 1.1.1.363). Catalysed by glucose-6-phosphate 1-dehydrogenase: AMBAS45_11815.
2) D-Glucono-1,5-lactone 6-phosphate <=> 6-Phospho-D-gluconate. D-Glucono-1,5-lactone 6-phosphate + H2O <=> 6-Phospho-D-gluconate (R02035, EC 3.1.1.31). Catalysed by 6-phosphogluconolactonase: AMBAS45_11810.
3) 6-Phospho-D-gluconate <=> D-Ribulose 5-phosphate. 6-Phospho-D-gluconate + NADP+ <=> D-Ribulose 5-phosphate + CO2 + NADPH + H+ (R01528, EC 1.1.1.44). Catalysed by 6-phosphogluconate dehydrogenase: AMBAS45_11765. Alternatively: 6-Phospho-D-gluconate + NAD+ <=> D-Ribulose 5-phosphate + CO2 + NADH + H+ (R10221, EC 1.1.1.343). Catalysed by 6-phosphogluconate dehydrogenase: AMBAS45_11765.
4) D-Ribulose 5-phosphate <=> D-Xylulose 5-phosphate (R01529, EC 5.1.3.1). Catalysed by ribulose-phosphate 3-epimerase: AMBAS45_01925.
5) From the product of step 3: D-Ribulose 5-phosphate <=> D-Ribose 5-phosphate. D-Ribose 5-phosphate <=> D-Ribulose 5-phosphate (R01056, EC 5.3.1.6). Catalysed by ribose 5-phosphate isomerase A: AMBAS45_14485.
6) D-Ribose 5-phosphate + D-Xylulose 5-phosphate <=> Sedoheptulose 7-phosphate + D-Glyceraldehyde 3-phosphate. Sedoheptulose 7-phosphate + D-Glyceraldehyde 3-phosphate <=> D-Ribose 5-phosphate + D-Xylulose 5-phosphate (R01641, EC 2.2.1.1). Catalysed by transketolase: AMBAS45_03965.
7) Sedoheptulose 7-phosphate + D-Glyceraldehyde 3-phosphate <=> D-Erythrose 4-phosphate + D-Fructose 6-phosphate (R08575, EC 2.2.1.2). Catalysed by transaldolase: AMBAS45_15030.
8) D-Erythrose 4-phosphate + D-Xylulose 5-phosphate <=> D-Fructose 6-phosphate + D-Glyceraldehyde 3-phosphate. D-Fructose 6-phosphate + D-Glyceraldehyde 3-phosphate <=> D-Erythrose 4-phosphate + D-Xylulose 5-phosphate (R01067, EC 2.2.1.1). Catalysed by transketolase: AMBAS45_03965.
9) D-Fructose 6-phosphate <=> alpha-D-Glucose 6-phosphate. alpha-D-Glucose 6-phosphate <=> D-Fructose 6-phosphate (R13199, EC 5.3.1.9). Catalysed by glucose-6-phosphate isomerase: pgi (AMBAS45_15035).
10) alpha-D-Glucose 6-phosphate <=> beta-D-Glucose 6-phosphate (R02739, EC 5.1.3.15, 5.3.1.9). Catalysed by glucose-6-phosphate 1-epimerase: AMBAS45_11790; glucose-6-phosphate isomerase: pgi.

Methylcitrate cycle (module M00982, complete in this genome):
1) Oxaloacetate + Propanoyl-CoA <=> 2-Methylcitrate. 2-Methylcitrate + CoA <=> Propanoyl-CoA + Oxaloacetate + H2O (R00931, EC 2.3.3.5). Catalysed by 2-methylcitrate synthase: AMBAS45_15295.
2) 2-Methylcitrate <=> 2-Methyl-trans-aconitate. 2-Methylcitrate <=> 2-Methyl-trans-aconitate + H2O (R11263, EC 4.2.1.117). Catalysed by 2-methylcitrate dehydratase (2-methyl-trans-aconitate forming): AMBAS45_15300.
3) 2-Methyl-trans-aconitate <=> (Z)-But-2-ene-1,2,3-tricarboxylate (R11264, EC 5.3.3.-). Catalysed by 2-methylaconitate isomerase: AMBAS45_15305.
4) (Z)-But-2-ene-1,2,3-tricarboxylate <=> (2S,3R)-3-Hydroxybutane-1,2,3-tricarboxylate. (2S,3R)-3-Hydroxybutane-1,2,3-tricarboxylate <=> (Z)-But-2-ene-1,2,3-tricarboxylate + H2O (R04425, EC 4.2.1.99). Catalysed by aconitate hydratase 2 / 2-methylisocitrate dehydratase: AMBAS45_03365, AMBAS45_03395; aconitate hydratase A / 2-methylisocitrate dehydratase: AMBAS45_01630.
5) (2S,3R)-3-Hydroxybutane-1,2,3-tricarboxylate <=> Succinate. (2S,3R)-3-Hydroxybutane-1,2,3-tricarboxylate <=> Pyruvate + Succinate (R00409, EC 4.1.3.30). Catalysed by isocitrate/methylisocitrate lyase: AMBAS45_13575; methylisocitrate lyase: prpB (AMBAS45_15290).
6) Succinate <=> Fumarate. Quinone + Succinate <=> Hydroquinone + Fumarate (R02164, EC 1.3.5.1). Catalysed by succinate dehydrogenase flavoprotein subunit: sdhA (AMBAS45_09650); succinate dehydrogenase iron-sulfur subunit: AMBAS45_09655; succinate dehydrogenase cytochrome b subunit: AMBAS45_09640; succinate dehydrogenase membrane anchor subunit: AMBAS45_09645.
7) Fumarate <=> (S)-Malate. (S)-Malate <=> Fumarate + H2O (R01082, EC 4.2.1.2). Catalysed by fumarate hydratase, class I: AMBAS45_09965; fumarate hydratase, class II: AMBAS45_15495.
8) (S)-Malate <=> Oxaloacetate. (S)-Malate + NAD+ <=> Oxaloacetate + NADH + H+ (R00342, EC 1.1.1.37). Catalysed by malate dehydrogenase: AMBAS45_16780.

Entner-Doudoroff pathway, glucose-6P => glyceraldehyde-3P + pyruvate (module M00008, complete in this genome):
1) beta-D-Glucose 6-phosphate <=> D-Glucono-1,5-lactone 6-phosphate. Reaction R02736 (AMBAS45_11815), as in step 1 of module M00004.
2) D-Glucono-1,5-lactone 6-phosphate <=> 6-Phospho-D-gluconate. Reaction R02035 (AMBAS45_11810), as in step 2 of module M00004.
3) 6-Phospho-D-gluconate <=> 2-Dehydro-3-deoxy-6-phospho-D-gluconate. 6-Phospho-D-gluconate <=> 2-Dehydro-3-deoxy-6-phospho-D-gluconate + H2O (R02036, EC 4.2.1.12). Catalysed by phosphogluconate dehydratase: AMBAS45_11805.
4) 2-Dehydro-3-deoxy-6-phospho-D-gluconate <=> D-Glyceraldehyde 3-phosphate + Pyruvate (R05605, EC 4.1.2.14). Catalysed by 2-dehydro-3-deoxyphosphogluconate aldolase / (4S)-4-hydroxy-2-oxoglutarate aldolase: AMBAS45_04425, AMBAS45_11795, AMBAS45_11930.

Assimilatory sulfate reduction, sulfate => H2S (module M00176, complete in this genome):
1) Sulfate <=> Adenylyl sulfate. ATP + Sulfate <=> Diphosphate + Adenylyl sulfate (R00529, EC 2.7.7.4). Catalysed by sulfate adenylyltransferase subunit 1: AMBAS45_05935; sulfate adenylyltransferase subunit 2: AMBAS45_05950.
2) Adenylyl sulfate <=> 3'-Phosphoadenylyl sulfate. ATP + Adenylyl sulfate <=> ADP + 3'-Phosphoadenylyl sulfate (R00509, EC 2.7.1.25). Catalysed by adenylylsulfate kinase: AMBAS45_05945.
3) 3'-Phosphoadenylyl sulfate <=> Sulfite. Thioredoxin + 3'-Phosphoadenylyl sulfate <=> Thioredoxin disulfide + Sulfite + Adenosine 3',5'-bisphosphate (R02021, EC 1.8.4.8). Catalysed by phosphoadenosine phosphosulfate reductase: AMBAS45_16290.
4) Sulfite <=> Hydrogen sulfide. Hydrogen sulfide + 3 NADP+ + 3 H2O <=> Sulfite + 3 NADPH + 3 H+ (R00858, EC 1.8.1.2). Catalysed by sulfite reductase (NADPH) flavoprotein alpha-component: AMBAS45_16300, AMBAS45_17810; sulfite reductase (NADPH) hemoprotein beta-component: AMBAS45_16295.

Phosphate acetyltransferase-acetate kinase pathway, acetyl-CoA => acetate (module M00579, complete in this genome):
1) Acetyl-CoA <=> Acetyl phosphate. Acetyl-CoA + Orthophosphate <=> CoA + Acetyl phosphate (R00230, EC 2.3.1.8). Catalysed by phosphate acetyltransferase: AMBAS45_07060.
2) Acetyl phosphate <=> Acetate. ATP + Acetate <=> ADP + Acetyl phosphate (R00315, EC 2.7.2.1). Catalysed by acetate kinase: AMBAS45_07055.

Reductive pentose phosphate cycle (Calvin cycle) (module M00165, partly present):
1) CO2 + D-Ribulose 1,5-bisphosphate <=> 3-Phospho-D-glycerate. Reaction R00024. No gene is listed for this step.
2) 3-Phospho-D-glycerate <=> 3-Phospho-D-glyceroyl phosphate. ATP + 3-Phospho-D-glycerate <=> ADP + 3-Phospho-D-glyceroyl phosphate (R01512, EC 2.7.2.3). Catalysed by phosphoglycerate kinase: pgk (AMBAS45_03975).
3) 3-Phospho-D-glyceroyl phosphate <=> D-Glyceraldehyde 3-phosphate. D-Glyceraldehyde 3-phosphate + Orthophosphate + NAD+ <=> 3-Phospho-D-glyceroyl phosphate + NADH + H+ (R01061, EC 1.2.1.12). Catalysed by glyceraldehyde 3-phosphate dehydrogenase (phosphorylating): AMBAS45_11750, AMBAS45_11785.
4) D-Glyceraldehyde 3-phosphate <=> Glycerone phosphate (R01015, EC 5.3.1.1). Catalysed by triosephosphate isomerase (TIM): AMBAS45_09280.
5) D-Glyceraldehyde 3-phosphate + Glycerone phosphate <=> D-Fructose 1,6-bisphosphate. D-Fructose 1,6-bisphosphate <=> Glycerone phosphate + D-Glyceraldehyde 3-phosphate (R01068, EC 4.1.2.13). Catalysed by fructose-bisphosphate aldolase, class I: AMBAS45_03980.
6) D-Fructose 1,6-bisphosphate <=> D-Fructose 6-phosphate. D-Fructose 1,6-bisphosphate + H2O <=> D-Fructose 6-phosphate + Orthophosphate (R00762, EC 3.1.3.11). Catalysed by fructose-1,6-bisphosphatase I: AMBAS45_00835.
7) D-Fructose 6-phosphate + D-Glyceraldehyde 3-phosphate <=> D-Erythrose 4-phosphate + D-Xylulose 5-phosphate. Reaction R01067 (AMBAS45_03965), as in step 8 of module M00004.
8) D-Erythrose 4-phosphate + Glycerone phosphate <=> Sedoheptulose 1,7-bisphosphate. Sedoheptulose 1,7-bisphosphate <=> Glycerone phosphate + D-Erythrose 4-phosphate (R01829, EC 4.1.2.13). Catalysed by fructose-bisphosphate aldolase, class I: AMBAS45_03980.
9) From the product of step 7: D-Erythrose 4-phosphate + D-Fructose 6-phosphate <=> Sedoheptulose 7-phosphate + D-Glyceraldehyde 3-phosphate. Reaction R08575 (AMBAS45_15030), as in step 7 of module M00004.
10) From the product of step 8: Sedoheptulose 1,7-bisphosphate <=> Sedoheptulose 7-phosphate. Reaction R01845. No gene is listed for this step.
11) Sedoheptulose 7-phosphate + D-Glyceraldehyde 3-phosphate <=> D-Ribose 5-phosphate + D-Xylulose 5-phosphate. Reaction R01641 (AMBAS45_03965), as in step 6 of module M00004.
12) D-Ribose 5-phosphate <=> D-Ribulose 5-phosphate. Reaction R01056 (AMBAS45_14485), as in step 5 of module M00004.
13) From the product of step 11: D-Xylulose 5-phosphate <=> D-Ribulose 5-phosphate. Reaction R01529 (AMBAS45_01925), as in step 4 of module M00004.
14) D-Ribulose 5-phosphate <=> D-Ribulose 1,5-bisphosphate. ATP + D-Ribulose 5-phosphate <=> ADP + D-Ribulose 1,5-bisphosphate (R01523, EC 2.7.1.19). Catalysed by phosphoribulokinase: AMBAS45_19115.

Reductive citrate cycle (Arnon-Buchanan cycle) (module M00173, partly present):
1) Acetyl-CoA <=> Pyruvate. Reaction R01196 or R10866. No gene is listed for this step.
2) Pyruvate <=> Phosphoenolpyruvate. ATP + Pyruvate + H2O <=> AMP + Phosphoenolpyruvate + Orthophosphate (R00199, EC 2.7.9.2). Catalysed by pyruvate, water dikinase: AMBAS45_09020.
3) Phosphoenolpyruvate <=> Oxaloacetate. Orthophosphate + Oxaloacetate <=> H2O + Phosphoenolpyruvate + CO2 (R00345, EC 4.1.1.31). Catalysed by phosphoenolpyruvate carboxylase: AMBAS45_16775.
4) Oxaloacetate <=> (S)-Malate. Reaction R00342 (AMBAS45_16780), as in step 8 of module M00982.
5) (S)-Malate <=> Fumarate. Reaction R01082 (AMBAS45_09965, AMBAS45_15495), as in step 7 of module M00982.
6) Fumarate <=> Succinate. Reaction R02164 (sdhA, AMBAS45_09655, AMBAS45_09640, AMBAS45_09645), as in step 6 of module M00982.
7) Succinate <=> Succinyl-CoA. ATP + Succinate + CoA <=> ADP + Orthophosphate + Succinyl-CoA (R00405, EC 6.2.1.5). Catalysed by succinyl-CoA synthetase alpha subunit: AMBAS45_09675; succinyl-CoA synthetase beta subunit: AMBAS45_09670.
8) Succinyl-CoA <=> 2-Oxoglutarate. Reaction R01197. No gene is listed for this step.
9) 2-Oxoglutarate <=> Isocitrate. Isocitrate + NADP+ <=> 2-Oxoglutarate + CO2 + NADPH + H+ (R00267, EC 1.1.1.42). Catalysed by isocitrate dehydrogenase: AMBAS45_09085.
10) Isocitrate <=> cis-Aconitate. Isocitrate <=> cis-Aconitate + H2O (R01900, EC 4.2.1.3). Catalysed by aconitate hydratase 2 / 2-methylisocitrate dehydratase: AMBAS45_03365, AMBAS45_03395; aconitate hydratase A / 2-methylisocitrate dehydratase: AMBAS45_01630.
11) cis-Aconitate <=> Citrate. Citrate <=> cis-Aconitate + H2O (R01325, EC 4.2.1.3). Catalysed by aconitate hydratase 2 / 2-methylisocitrate dehydratase: AMBAS45_03365, AMBAS45_03395; aconitate hydratase A / 2-methylisocitrate dehydratase: AMBAS45_01630.
12) Citrate <=> (3S)-Citryl-CoA. Reaction R01322. No gene is listed for this step.
13) (3S)-Citryl-CoA <=> Oxaloacetate + Acetyl-CoA. Reaction R00354. No gene is listed for this step.

Formaldehyde assimilation, serine pathway (module M00346, partly present):
1) Glycine <=> L-Serine. 5,10-Methylenetetrahydrofolate + Glycine + H2O <=> Tetrahydrofolate + L-Serine (R00945, EC 2.1.2.1). Catalysed by glycine hydroxymethyltransferase: glyA (AMBAS45_02500), glyA (AMBAS45_12975).
2) L-Serine <=> Hydroxypyruvate. L-Serine + Glyoxylate <=> Hydroxypyruvate + Glycine (R00588, EC 2.6.1.45). Catalysed by alanine-glyoxylate transaminase / serine-glyoxylate transaminase / serine-pyruvate transaminase: AMBAS45_10015.
3) Hydroxypyruvate <=> D-Glycerate. D-Glycerate + NAD+ <=> Hydroxypyruvate + NADH + H+ (R01388, EC 1.1.1.29). Catalysed by glycerate dehydrogenase: AMBAS45_19560.
4) D-Glycerate <=> 2-Phospho-D-glycerate. Reaction R08572. No gene is listed for this step.
5) 2-Phospho-D-glycerate <=> Phosphoenolpyruvate. 2-Phospho-D-glycerate <=> Phosphoenolpyruvate + H2O (R00658, EC 4.2.1.11). Catalysed by enolase 1/2/3: eno (AMBAS45_04460).
6) Phosphoenolpyruvate <=> Oxaloacetate. Reaction R00345 (AMBAS45_16775), as in step 3 of module M00173.
7) Oxaloacetate <=> (S)-Malate. Reaction R00342 (AMBAS45_16780), as in step 8 of module M00982.
8) (S)-Malate <=> L-Malyl-CoA. Reaction R01256. No gene is listed for this step.
9) L-Malyl-CoA <=> Glyoxylate. Reaction R00473. No gene is listed for this step.
10) Glyoxylate <=> Glycine. Reaction R00588 (AMBAS45_10015), as in step 2 of module M00346.

Galacturonate degradation, bacteria, galacturonate => pyruvate + glyceraldehyde-3P (module M00631, partly present):
1) D-Galacturonate <=> D-Tagaturonate (R01983, EC 5.3.1.12). Catalysed by glucuronate isomerase: AMBAS45_11920.
2) D-Tagaturonate <=> D-Altronate. Reaction R02555. No gene is listed for this step.
3) D-Altronate <=> 2-Dehydro-3-deoxy-D-gluconate. D-Altronate <=> 2-Dehydro-3-deoxy-D-gluconate + H2O (R01540, EC 4.2.1.7). Catalysed by altronate hydrolase: AMBAS45_11915.
4) 2-Dehydro-3-deoxy-D-gluconate <=> 2-Dehydro-3-deoxy-6-phospho-D-gluconate. ATP + 2-Dehydro-3-deoxy-D-gluconate <=> ADP + 2-Dehydro-3-deoxy-6-phospho-D-gluconate (R01541, EC 2.7.1.45). Catalysed by 2-dehydro-3-deoxygluconokinase: AMBAS45_04420, AMBAS45_11935.
5) 2-Dehydro-3-deoxy-6-phospho-D-gluconate <=> Pyruvate + D-Glyceraldehyde 3-phosphate. Reaction R05605 (AMBAS45_04425, AMBAS45_11795, AMBAS45_11930), as in step 4 of module M00008.

Dimethylsulfoniopropionate (DMSP) degradation, cleavage pathway, DMSP => acetyl-CoA (module M00991, partly present):
1) S,S-Dimethyl-beta-propiothetin <=> Dimethyl sulfide + 3-Hydroxypropanoate. Reaction R13452. No gene is listed for this step.
2) 3-Hydroxypropanoate <=> 3-Oxopropanoate (R13457). Catalysed by 3-hydroxypropionate dehydrogenase: AMBAS45_06870.
3) 3-Oxopropanoate <=> Acetyl-CoA. 3-Oxopropanoate + CoA + NAD+ <=> Acetyl-CoA + CO2 + NADH + H+ (R00705, EC 1.2.1.18, 1.2.1.27). Catalysed by malonate-semialdehyde dehydrogenase (acetylating) / methylmalonate-semialdehyde dehydrogenase: AMBAS45_16025. Alternatively: 3-Oxopropanoate + CoA + NADP+ <=> Acetyl-CoA + CO2 + NADPH + H+ (R00706, EC 1.2.1.18). Catalysed by malonate-semialdehyde dehydrogenase (acetylating) / methylmalonate-semialdehyde dehydrogenase: AMBAS45_16025.

Assimilatory nitrate reduction, nitrate => ammonia (module M00531, partly present):
1) Nitrate <=> Nitrite. Nitrite + Acceptor + H2O <=> Nitrate + Reduced acceptor (R00798, EC 1.7.99.-). Catalysed by assimilatory nitrate reductase catalytic subunit: AMBAS45_03050.
2) Nitrite <=> Ammonia. Ammonia + 3 NAD+ + 2 H2O <=> Nitrite + 3 NADH + 3 H+ (R00787, EC 1.7.1.15). Catalysed by nitrite reductase (NADH) large subunit: AMBAS45_03040; nitrite reductase (NADH) small subunit: AMBAS45_03045.

Further reactions:
  Acetyl-CoA <=> Malonyl-CoA. ATP + Acetyl-CoA + HCO3- <=> ADP + Orthophosphate + Malonyl-CoA (R00742, EC 6.4.1.2). Catalysed by acetyl-CoA carboxylase, biotin carboxylase subunit: AMBAS45_19010; acetyl-CoA carboxylase carboxyl transferase subunit alpha: AMBAS45_04780; acetyl-CoA carboxylase carboxyl transferase subunit beta: AMBAS45_12235; acetyl-CoA carboxylase biotin carboxyl carrier protein: AMBAS45_19005.
  3-Hydroxypropionyl-CoA <=> Propenoyl-CoA. 3-Hydroxypropionyl-CoA <=> Propenoyl-CoA + H2O (R03045, EC 4.2.1.17). Catalysed by 3-hydroxyacyl-CoA dehydrogenase / enoyl-CoA hydratase / 3-hydroxybutyryl-CoA epimerase: fadJ (AMBAS45_06015); 3-hydroxyacyl-CoA dehydrogenase / enoyl-CoA hydratase / 3-hydroxybutyryl-CoA epimerase / enoyl-CoA isomerase: fadB (AMBAS45_02605).
  Propenoyl-CoA <=> Propanoyl-CoA. Propanoyl-CoA + NADP+ <=> Propenoyl-CoA + NADPH + H+ (R00919, EC 1.3.1.-). Catalysed by acrylyl-CoA reductase (NADPH): AMBAS45_12170.
  Crotonoyl-CoA <=> (S)-3-Hydroxybutanoyl-CoA. (S)-3-Hydroxybutanoyl-CoA <=> Crotonoyl-CoA + H2O (R03026, EC 4.2.1.17). Catalysed by 3-hydroxyacyl-CoA dehydrogenase / enoyl-CoA hydratase / 3-hydroxybutyryl-CoA epimerase: fadJ; 3-hydroxyacyl-CoA dehydrogenase / enoyl-CoA hydratase / 3-hydroxybutyryl-CoA epimerase / enoyl-CoA isomerase: fadB.
  (S)-3-Hydroxybutanoyl-CoA <=> Acetoacetyl-CoA. (S)-3-Hydroxybutanoyl-CoA + NAD+ <=> Acetoacetyl-CoA + NADH + H+ (R01975, EC 1.1.1.35). Catalysed by 3-hydroxyacyl-CoA dehydrogenase / enoyl-CoA hydratase / 3-hydroxybutyryl-CoA epimerase: fadJ; 3-hydroxyacyl-CoA dehydrogenase / enoyl-CoA hydratase / 3-hydroxybutyryl-CoA epimerase / enoyl-CoA isomerase: fadB; 3-hydroxyacyl-CoA dehydrogenase: AMBAS45_08575.
  Acetoacetyl-CoA <=> Acetyl-CoA. 2 Acetyl-CoA <=> CoA + Acetoacetyl-CoA (R00238, EC 2.3.1.16, 2.3.1.9). Catalysed by acetyl-CoA C-acetyltransferase: AMBAS45_08230, AMBAS45_08580; acetyl-CoA acyltransferase: AMBAS45_08580, fadA (AMBAS45_02600), fadI (AMBAS45_06010).
  Oxaloacetate + Acetyl-CoA <=> Citrate. Citrate + CoA <=> Acetyl-CoA + H2O + Oxaloacetate (R00351, EC 2.3.3.1, 2.3.3.5). Catalysed by citrate synthase: AMBAS45_09635; 2-methylcitrate synthase: AMBAS45_15295.
  Isocitrate <=> Oxalosuccinate. Isocitrate + NADP+ <=> Oxalosuccinate + NADPH + H+ (R01899, EC 1.1.1.42). Catalysed by isocitrate dehydrogenase: AMBAS45_09085.
  Oxalosuccinate <=> 2-Oxoglutarate. Oxalosuccinate <=> 2-Oxoglutarate + CO2 (R00268, EC 1.1.1.42). Catalysed by isocitrate dehydrogenase: AMBAS45_09085.
  2-Oxoglutarate <=> L-Glutamate. L-Glutamate + NADP+ + H2O <=> 2-Oxoglutarate + Ammonia + NADPH + H+ (R00248, EC 1.4.1.13, 1.4.1.4). Catalysed by glutamate dehydrogenase (NADP+): AMBAS45_09305; glutamate synthase (NADPH) large chain: gltB (AMBAS45_15340); glutamate synthase (NADPH) small chain: gltD (AMBAS45_15345).
  5-Oxopentanoate <=> Glutarate. 5-Oxopentanoate + NAD+ + H2O <=> Glutarate + NADH + H+ (R02401, EC 1.2.1.20). Catalysed by succinate-semialdehyde dehydrogenase / glutarate-semialdehyde dehydrogenase: AMBAS45_19235.
  L-Lysine <=> D-Lysine (R00460, EC 5.1.1.10). Catalysed by amino-acid racemase: AMBAS45_19395.
  5-Carboxy-2-pentenoyl-CoA <=> (3S)-3-Hydroxyadipyl-CoA. 5-Carboxy-2-pentenoyl-CoA + H2O <=> (3S)-3-Hydroxyadipyl-CoA (R06942, EC 4.2.1.17). Catalysed by 3-hydroxyacyl-CoA dehydrogenase / enoyl-CoA hydratase / 3-hydroxybutyryl-CoA epimerase: fadJ; 3-hydroxyacyl-CoA dehydrogenase / enoyl-CoA hydratase / 3-hydroxybutyryl-CoA epimerase / enoyl-CoA isomerase: fadB.
  (3S)-3-Hydroxyadipyl-CoA <=> 3-Oxoadipyl-CoA. (3S)-3-Hydroxyadipyl-CoA + NAD+ <=> 3-Oxoadipyl-CoA + NADH + H+ (R06941, EC 1.1.1.35). Catalysed by 3-hydroxyacyl-CoA dehydrogenase / enoyl-CoA hydratase / 3-hydroxybutyryl-CoA epimerase: fadJ; 3-hydroxyacyl-CoA dehydrogenase / enoyl-CoA hydratase / 3-hydroxybutyryl-CoA epimerase / enoyl-CoA isomerase: fadB.
  3-Oxoadipyl-CoA <=> Succinyl-CoA. Succinyl-CoA + Acetyl-CoA <=> CoA + 3-Oxoadipyl-CoA (R00829, EC 2.3.1.16). Catalysed by acetyl-CoA acyltransferase: AMBAS45_08580, fadA, fadI.
  Acetate <=> Acetyl-CoA. ATP + Acetate + CoA <=> AMP + Diphosphate + Acetyl-CoA (R00235, EC 6.2.1.1). Catalysed by acetyl-CoA synthetase: AMBAS45_16900.
  10-Formyltetrahydrofolate <=> 5,10-Methenyltetrahydrofolate. 5,10-Methenyltetrahydrofolate + H2O <=> 10-Formyltetrahydrofolate + H+ (R01655, EC 3.5.4.9). Catalysed by methylenetetrahydrofolate dehydrogenase (NADP+) / methenyltetrahydrofolate cyclohydrolase: AMBAS45_13270.
  5,10-Methenyltetrahydrofolate <=> 5,10-Methylenetetrahydrofolate. 5,10-Methylenetetrahydrofolate + NADP+ <=> 5,10-Methenyltetrahydrofolate + NADPH (R01220, EC 1.5.1.5). Catalysed by methylenetetrahydrofolate dehydrogenase (NADP+) / methenyltetrahydrofolate cyclohydrolase: AMBAS45_13270.
  5,10-Methylenetetrahydrofolate <=> 5-Methyltetrahydrofolate. 5-Methyltetrahydrofolate + NAD+ <=> 5,10-Methylenetetrahydrofolate + NADH + H+ (R07168, EC 1.5.1.54). Catalysed by methylenetetrahydrofolate reductase (NADH): AMBAS45_17620.
  (2R)-3-Sulfolactate <=> 3-Sulfopyruvate. (2R)-3-Sulfolactate + NAD+ <=> 3-Sulfopyruvate + NADH + H+ (R07136, EC 1.1.1.37). Catalysed by malate dehydrogenase: AMBAS45_16780.
  L-Aspartate <=> 4-Phospho-L-aspartate. ATP + L-Aspartate <=> ADP + 4-Phospho-L-aspartate (R00480, EC 2.7.2.4). Catalysed by aspartate kinase: AMBAS45_03405; bifunctional aspartokinase / homoserine dehydrogenase 1: thrA (AMBAS45_15060).
  4-Phospho-L-aspartate <=> L-Aspartate 4-semialdehyde. L-Aspartate 4-semialdehyde + Orthophosphate + NADP+ <=> 4-Phospho-L-aspartate + NADPH + H+ (R02291, EC 1.2.1.11). Catalysed by aspartate-semialdehyde dehydrogenase: AMBAS45_06420, AMBAS45_12250.
  D-Fructose 6-phosphate <=> D-Fructose 1,6-bisphosphate. ATP + D-Fructose 6-phosphate <=> ADP + D-Fructose 1,6-bisphosphate (R00756, EC 2.7.1.11). Catalysed by 6-phosphofructokinase 1: AMBAS45_09875.
  Oxaloacetate <=> Phosphoenolpyruvate. ATP + Oxaloacetate <=> ADP + Phosphoenolpyruvate + CO2 (R00341, EC 4.1.1.49). Catalysed by phosphoenolpyruvate carboxykinase (ATP): AMBAS45_19150.
  (S)-Malate <=> Pyruvate + CO2. (S)-Malate + NADP+ <=> Pyruvate + CO2 + NADPH + H+ (R00216, EC 1.1.1.40). Catalysed by malate dehydrogenase (oxaloacetate-decarboxylating)(NADP+): AMBAS45_17610.
  3-(Methylthio)propanoyl-CoA <=> 3-(Methylthio)acryloyl-CoA. 3-(Methylthio)propanoyl-CoA + Acceptor <=> 3-(Methylthio)acryloyl-CoA + Reduced acceptor (R11130, EC 1.3.99.41). Catalysed by 3-(methylsulfanyl)propanoyl-CoA dehydrogenase: AMBAS45_03135, AMBAS45_08585.
  Acetaldehyde <=> Acetate. Acetaldehyde + NAD+ + H2O <=> Acetate + NADH + H+ (R00710, EC 1.2.1.3). Catalysed by aldehyde dehydrogenase (NAD+): AMBAS45_02400.
  Acetaldehyde <=> Acetate. Acetaldehyde + NADP+ + H2O <=> Acetate + NADPH + H+ (R00711, EC 1.2.1.-). Catalysed by aldehyde dehydrogenase: AMBAS45_16000.
  Glycolate <=> Glyoxylate. Glycolate + NAD+ <=> Glyoxylate + NADH + H+ (R00717, EC 1.1.1.29). Catalysed by glycerate dehydrogenase: AMBAS45_19560.
  Fumarate + Acetoacetate <=> 4-Fumarylacetoacetate. Acetoacetate + Fumarate <=> 4-Fumarylacetoacetate + H2O (R01364, EC 3.7.1.2). Catalysed by fumarylacetoacetate (FAA) hydrolase: AMBAS45_05375.
  (S)-Malate <=> Glyoxylate. (S)-Malate + CoA <=> Acetyl-CoA + H2O + Glyoxylate (R00472, EC 2.3.3.9). Catalysed by malate synthase: AMBAS45_13585.
  Pyruvate <=> Phosphoenolpyruvate. ATP + Pyruvate <=> ADP + Phosphoenolpyruvate (R00200, EC 2.7.1.40). Catalysed by pyruvate kinase: AMBAS45_11825.
  Pyruvate <=> Acetyl-CoA. Pyruvate + CoA + NAD+ <=> Acetyl-CoA + CO2 + NADH + H+ (R00209, EC 1.2.1.104). Catalysed by pyruvate dehydrogenase E1 component: aceE (AMBAS45_14545); dihydrolipoyl dehydrogenase: AMBAS45_14535; pyruvate dehydrogenase E2 component (dihydrolipoyllysine-residue acetyltransferase): AMBAS45_14540.
  Succinate semialdehyde <=> Succinate. Succinate semialdehyde + NAD+ + H2O <=> Succinate + NADH + H+ (R00713, EC 1.2.1.16). Catalysed by succinate-semialdehyde dehydrogenase / glutarate-semialdehyde dehydrogenase: AMBAS45_19235.
  Succinate semialdehyde <=> Succinate. Succinate semialdehyde + NADP+ + H2O <=> Succinate + NADPH + H+ (R00714, EC 1.2.1.16, 1.2.1.79). Catalysed by succinate-semialdehyde dehydrogenase / glutarate-semialdehyde dehydrogenase: AMBAS45_19235.
  L-Glutamate <=> L-Glutamine. 2 L-Glutamate + NADP+ <=> L-Glutamine + 2-Oxoglutarate + NADPH + H+ (R00114, EC 1.4.1.13). Catalysed by glutamate synthase (NADPH) large chain: gltB; glutamate synthase (NADPH) small chain: gltD.
  L-Glutamate <=> 2-Oxoglutarate. L-Glutamate + NAD+ + H2O <=> 2-Oxoglutarate + Ammonia + NADH + H+ (R00243, EC 1.4.1.2). Catalysed by glutamate dehydrogenase: AMBAS45_10085.
  2-Oxoglutarate <=> Succinyl-CoA. 2-Oxoglutarate + CoA + NAD+ <=> Succinyl-CoA + CO2 + NADH + H+ (R08549, EC 1.2.1.105). Catalysed by 2-oxoglutarate dehydrogenase E1 component: sucA (AMBAS45_09660); dihydrolipoyl dehydrogenase: AMBAS45_14535; 2-oxoglutarate dehydrogenase E2 component (dihydrolipoamide succinyltransferase): AMBAS45_09665.
  L-Glutamate <=> 4-Aminobutanoate. L-Glutamate <=> 4-Aminobutanoate + CO2 (R00261, EC 4.1.1.15). Catalysed by glutamate decarboxylase: AMBAS45_17745.
  L-Glutamate <=> L-Glutamyl-tRNA(Glu). tRNA(Glu) + L-Glutamate + ATP <=> L-Glutamyl-tRNA(Glu) + Diphosphate + AMP (R05578, EC 6.1.1.17). Catalysed by glutamyl-tRNA synthetase: gltX (AMBAS45_06670).
  L-Glutamyl-tRNA(Glu) <=> (S)-4-Amino-5-oxopentanoate. L-Glutamyl-tRNA(Glu) + NADPH + H+ <=> (S)-4-Amino-5-oxopentanoate + tRNA(Glu) + NADP+ (R04109, EC 1.2.1.70). Catalysed by glutamyl-tRNA reductase: AMBAS45_07210.
  (S)-4-Amino-5-oxopentanoate <=> 5-Aminolevulinate. 5-Aminolevulinate <=> (S)-4-Amino-5-oxopentanoate (R02272, EC 5.4.3.8). Catalysed by glutamate-1-semialdehyde 2,1-aminomutase: AMBAS45_01840.
  5-Aminolevulinate <=> Porphobilinogen. 2 5-Aminolevulinate <=> Porphobilinogen + 2 H2O (R00036, EC 4.2.1.24). Catalysed by porphobilinogen synthase: AMBAS45_02295.
  Porphobilinogen <=> Hydroxymethylbilane. 4 Porphobilinogen + H2O <=> Hydroxymethylbilane + 4 Ammonia (R00084, EC 2.5.1.61). Catalysed by hydroxymethylbilane synthase: hemC (AMBAS45_00530).
  Hydroxymethylbilane <=> Uroporphyrinogen III. Hydroxymethylbilane <=> Uroporphyrinogen III + H2O (R03165, EC 4.2.1.75). Catalysed by uroporphyrinogen-III synthase: AMBAS45_00525.
  Uroporphyrinogen III <=> Precorrin 2. 2 S-Adenosyl-L-methionine + Uroporphyrinogen III <=> 2 S-Adenosyl-L-homocysteine + Precorrin 2 (R03194, EC 2.1.1.107). Catalysed by uroporphyrin-III C-methyltransferase / precorrin-2 dehydrogenase / sirohydrochlorin ferrochelatase: AMBAS45_02880; uroporphyrin-III C-methyltransferase: AMBAS45_03055; uroporphyrin-III C-methyltransferase: AMBAS45_00520.
  Precorrin 2 <=> Sirohydrochlorin. Precorrin 2 + NAD+ <=> Sirohydrochlorin + NADH + H+ (R03947, EC 1.3.1.76). Catalysed by uroporphyrin-III C-methyltransferase / precorrin-2 dehydrogenase / sirohydrochlorin ferrochelatase: AMBAS45_02880.
  Isocitrate <=> Glyoxylate. Isocitrate <=> Succinate + Glyoxylate (R00479, EC 4.1.3.1). Catalysed by isocitrate/methylisocitrate lyase: AMBAS45_13575.
  Isocitrate <=> 2-Oxoglutarate. Isocitrate + NAD+ <=> 2-Oxoglutarate + CO2 + NADH + H+ (R00709, EC 1.1.1.41). Catalysed by isocitrate dehydrogenase (NAD+): AMBAS45_04620.
  3-Phospho-D-glycerate <=> 3-Phosphonooxypyruvate. 3-Phospho-D-glycerate + NAD+ <=> 3-Phosphonooxypyruvate + NADH + H+ (R01513, EC 1.1.1.95). Catalysed by D-3-phosphoglycerate dehydrogenase / 2-oxoglutarate reductase: AMBAS45_14490.
  Glycerone phosphate <=> Methylglyoxal. Glycerone phosphate <=> Methylglyoxal + Orthophosphate (R01016, EC 4.2.3.3). Catalysed by methylglyoxal synthase: AMBAS45_02085.
